EMBL GEMs Lactobacillus frumenti DSM 13145: genome-scale metabolic model of Lactobacillus frumenti DSM 13145
Built automatically with CarveMe from the RefSeq genome (Machado et al. 2018, PMID 30192979).

The model has 1003 reactions, 789 metabolites and 368 genes. Metabolites by compartment: cytosol 580, extracellular space 120, periplasm 89.
The model file names no subsystems; reactions are grouped by the subsystem or pathway that their identifiers have in BiGG, VMH, KEGG or MetaCyc, so a group may be only a fragment of its pathway.

Subsystems (reactions, genes):
- Exchange and demand reactions: 120, 0
- Cell Envelope Biosynthesis: 101, 29
- Glycerophospholipid metabolism: 77, 8
- Cofactor and Prosthetic Group Biosynthesis: 68, 44
- Transport: 68, 42
- Transport, Inner Membrane: 59, 18
- Nucleotide Salvage Pathway: 51, 30
- Alternate Carbon Metabolism: 43, 29
- Transport, extracellular: 33, 14
- Membrane Lipid Metabolism: 32, 11
- Transport, Outer Membrane Porin: 30, 0
- Inorganic Ion Transport and Metabolism: 24, 7
- Purine and Pyrimidine Biosynthesis: 21, 21
- Glycolysis / Gluconeogenesis: 15, 19
- Tyrosine, Tryptophan, and Phenylalanine Metabolism: 13, 11
- Methionine Metabolism: 12, 6
- Arginine and proline metabolism: 10, 8
- Cysteine Metabolism: 10, 7
- Reactions with no subsystem: 10, 7
- Nucleotides and nucleic acids: 9, 6
- Threonine and Lysine Metabolism: 9, 9
- Folate Metabolism: 9, 5
- Membrane Metabolism: 9, 0
- Pyruvate metabolism: 8, 7
- Alanine and Aspartate Metabolism: 8, 8
- Pentose phosphate pathway: 8, 7
- Amino acids and related molecules: 7, 4
- Butanoate metabolism: 6, 3
- Sterol Biosynthesis: 6, 3
- Aromatic Compounds Degradation, B Ketoadipate pathway: 5, 1
- Lipids: 4, 0
- Nucleotide Metabolism: 4, 4
- Citric Acid Cycle: 4, 1
- Carbohydrates and related molecules: 4, 4
- Aromatic Compound degradation: 4, 1
- Oxidative Phosphorylation: 4, 5
- Fatty Acid Metabolism: 4, 0
- Murein Biosynthesis: 4, 3
- Lipopolysaccharide Biosynthesis / Recycling: 4, 0
- Transport, Outer Membrane: 3, 0
- Murein Recycling: 3, 0
- Redox Metabolism: 3, 1
- ATP-driven transport: 3, 4
- Fatty acid synthesis: 3, 0
- Membrane bioenergetics: 3, 4
- Polyprenyl Metabolism: 3, 1
- Glyoxylate Metabolism: 3, 1
- Anaplerotic Reactions: 3, 3
- TCA cycle: 2, 1
- Purine metabolism: 2, 1
- Methylglyoxal Metabolism: 2, 2
- Starch and sucrose metabolism: 2, 2
- Nitrogen metabolism: 2, 1
- Pyrimidine metabolism: 2, 2
- Folate biosynthesis: 2, 2
- Phosphate and sulfur: 2, 0
- Energy Metabolism: 2, 0
- Galactose metabolism: 2, 2
- Glyoxylate and dicarboxylate metabolism: 2, 0
- Fructose and mannose metabolism: 2, 2
- Mannitol Metabolism: 2, 1
- Biomass and maintenance functions: 2, 3
- Respiration: 2, 2
- Benzoate degradation: 1, 1
- Aminosugars metabolism: 1, 0
- Nucleotides: 1, 1
- Purine metabolism (De novo): 1, 2
- IMP Biosynthesis: 1, 0
- Stickland Reaction: 1, 0
- Glycerolipid metabolism: 1, 1
- Ubiquinone Biosynthesis: 1, 0
- ARG transport: 1, 1
- Cellulose Metabolism: 1, 0
- Alternate Carbon and Nitrogen source, Amines and Polyamines Metabolism: 1, 1
- Glycine, serine and threonine metabolism: 1, 0
- One carbon pool by folate: 1, 0
- Glutamate metabolism: 1, 1
- Glycine, serine, alanine, and threonine metabolism: 1, 1
- Central Metabolism: 1, 0
- Wood Ljungadhl Pathway: 1, 0
- Nicotinate and nicotinamide metabolism: 1, 2
- Nitrite metabolism: 1, 1
- Amino Acid Metabolism: 1, 0
- Vitamins and Cofactor Biosynthesis: 1, 1
- Histidine metabolism: 1, 1
- Pentose and glucuronate interconversions: 1, 0
- Oxidoreduction of electron transfer metabolites: 1, 0
- Lipopolysaccharide biosynthesis: 1, 1
- Cofactor and Prosthetic Group Metabolism: 1, 2
- Thiamine metabolism: 1, 1
- Tryptophan metabolism: 1, 1
- Aminosugar metabolism: 1, 1

Biomass reaction Biomass reaction: 0.000215957 10-Formyltetrahydrofolate + 0.497466 L-Alanine + 0.000215957 S-Adenosyl-L-methionine + 0.286451 L-Arginine + 0.233442 L-Asparagine + 0.233442 L-Aspartate + 52.4155 ATP + 0.00504062 Calcium + 0.00504062 Chloride + 0.000557809 Coenzyme A + 9.68419e-05 Co2+ + 0.129292 CTP + 0.000686609 Cu2+ + 0.0886878 L-Cysteine + 0.0253397 DATP + 0.0261638 DCTP + 0.0261638 DGTP + 0.0253397 DTTP + 0.000215957 Flavin adenine dinucleotide oxidized + 0.00650293 Fe2+ + 0.00756142 Fe3+ + 0.254849 L-Glutamine + 0.254849 L-Glutamate + 0.59329 Glycine + 0.208303 GTP + 47.0666 H2O + 0.0917461 L-Histidine + 0.281354 L-Isoleucine + 0.189029 Potassium + 0.436303 L-Leucine + 0.332324 L-Lysine + 0.148832 L-Methionine + 0.00840103 Magnesium + 0.000215957 5,10-Methylenetetrahydrofolate + 0.000669178 Mn2+ + 9.68419e-05 Menaquinol 8 + 0.00177318 Nicotinamide adenine dinucleotide + 0.000432883 Nicotinamide adenine dinucleotide phosphate + 0.179414 L-Phenylalanine + 0.214074 L-Proline + 0.000215957 Pyridoxal 5'-phosphate + 0.000215957 Riboflavin + 0.208977 L-Serine + 0.004201 Sulfate + 0.000215957 5,6,7,8-Tetrahydrofolate + 0.000215957 Thiamine diphosphate + 0.245675 L-Threonine + 0.0550478 L-Tryptophan + 0.133541 L-Tyrosine + 0.0968419 Undecaprenyl-diphospho-N-acetylmuramoyl-(N-acetylglucosamine)-L-ala-D-glu-meso-2,6-diaminopimeloyl-D-ala-D-ala + 0.139553 UTP + 0.409798 L-Valine + 0.000330231 Zinc => 52.2462 ADP + 52.2462 H+ + 52.242 Phosphate + 0.749462 Diphosphate